One subsystem of AGORA2 Escherichia coli KTE118, a genome-scale metabolic model of Escherichia coli KTE118, version 2.01: 9 reactions and 22 genes.

- 3,4-Dihydroxymandelaldehyde + H+ + NADH ⇌ 3,4-Dihydroxyphenylethyleneglycol + NAD+ in the cytosol. 3, 4-Dihydroxyphenylethyleneglycol:NAD+ Oxidoreductase (EC 1.1.1.1), encoded by A1Y5_RS12545 or WP_001058819.1 or WP_000135343.1 or WP_000234743.1 or A1Y5_RS22755 or A1Y5_RS16470 or A1Y5_RS17925 or A1Y5_RS20295 or WP_000645197.1 or WP_000737377.1 or WP_000061766.1 or A1Y5_RS01365 or A1Y5_RS13655.
- L-Arogenate + NAD+ ⇌ CO2 + NADH + L-tyrosine in the cytosol. Arogenate dehydrogenase (NAD+) (EC 1.3.1.43), encoded by 1182709.3.3688_10_23.peg.
- S-Adenosyl-L-methionine + NADPH + L-tyrosine ⇌ 5-Deoxyadenosine + H+ + Iminoglycine + L-methionine + NADP+ + p-Cresol in the cytosol. 2-iminoacetate synthase, encoded by 1182709.3.391.peg.
- 2-Oxoglutarate + L-tyrosine ⇌ 3-(4-hydroxyphenyl)pyruvate + L-glutamate in the cytosol. Tyrosine Transaminase (EC 2.6.1.1, 2.6.1.5, 2.6.1.57, 2.6.1.9), encoded by 1182709.3.1866_21.peg or 1182709.3.3065_20.peg or 1182709.3.469_16.peg.
- 2 3-(4-hydroxyphenyl)pyruvate + O2 → 2 4-hydroxyphenylacetate + 2 CO2 in the cytosol. 4-Hydroxyphenylpyruvate:oxygen oxidoreductase (decarboxylating), encoded by WP_000815373.1.
- Maleylpyruvate ⇌ 3-Fumarylpyruvate in the cytosol. 3-Maleylpyruvate cis-trans-isomerase, encoded by WP_000861334.1.
- NAD+ + Prephenate → 3-(4-hydroxyphenyl)pyruvate + CO2 + NADH in the cytosol. prephenate dehydrogenase (EC 1.3.1.12), encoded by 1182709.3.3688_10_23.peg.
- NADP+ + Prephenate → 3-(4-hydroxyphenyl)pyruvate + CO2 + NADPH in the cytosol. PrephenateNADP+ oxidoreductase(decarboxylating) (EC 1.3.1.13), encoded by A1Y5_RS06755.
- ATP + H+ + Protein tyrosine ⇌ Protein Tyrosine Phosphate + ADP in the cytosol. ATP:[protein]-L-tyrosine O-phosphotransferase (receptor-type), encoded by WP_000236931.1.

Subsystem: Tyrosine metabolism